2702.185 (emmamglass/Gardnerella_Pangenome): Glyoxylate and dicarboxylate metabolism
Organism: Gardnerella vaginalis
3 reactions and 5 genes.
The model file names no subsystems; reactions are grouped by the subsystem or pathway that their identifiers have in BiGG, VMH, KEGG or MetaCyc, so a group may be only a fragment of its pathway.
Gene identifiers with a prefix, such as cgy:CGLY_10085, appear to be sequence matches in KEGG and can belong to other species.

1. Phosphoglycolate Phosphatase, Glyoxysomal, EC 3.1.3.18
   2-Phosphoglycolate + H2O => Glycolate + Phosphate  (cytosol)
   Genes: cgy:CGLY_10085 or gvh:HMPREF9231_0751 or acac:EYQ97_09225

2. 1,2-Ethanediol:Nad+ Oxidoreductase, EC 1.1.1.77
   1,2-Ethanediol + NAD <=> NADH + H+ + Glycolaldehyde  (cytosol)
   Genes: gvh:HMPREF9231_0868

3. Formyltetrahydrofolate Hydrolase, EC 3.5.1.10
   H2O + 10-Formyltetrahydrofolate <=> Formate + H+ + Tetrahydrofolate  (cytosol)
   Genes: hae:halTADL_3051

Genes: cgy:CGLY_10085, gvh:HMPREF9231_0751, acac:EYQ97_09225, gvh:HMPREF9231_0868, hae:halTADL_3051